Pathway: Butanoate metabolism - Streptomyces sp. CdTB01
KEGG pathway scx00650
Organism: Streptomyces sp. CdTB01 (Prokaryotes > Bacteria > Actinomycetota > Streptomyces)
Derived from the reference map by orthology, which does not show that the pathway is active here.
Class: Metabolism > Carbohydrate metabolism

## GABA (gamma-Aminobutyrate) shunt (module M00027, complete in this genome)
1. L-Glutamate => 4-Aminobutanoate. L-Glutamate <=> 4-Aminobutanoate + CO2 (R00261, EC 4.1.1.15). Catalysed by glutamate decarboxylase: AS200_21845.
2. 4-Aminobutanoate <=> Succinate semialdehyde. 4-Aminobutanoate + 2-Oxoglutarate <=> Succinate semialdehyde + L-Glutamate (R01648, EC 2.6.1.19). Catalysed by 4-aminobutyrate aminotransferase: AS200_11030; 4-aminobutyrate aminotransferase / (S)-3-amino-2-methylpropionate transaminase / 5-aminovalerate transaminase: AS200_13785.
3. Succinate semialdehyde => Succinate. Succinate semialdehyde + NAD+ + H2O <=> Succinate + NADH + H+ (R00713, EC 1.2.1.16). Catalysed by succinate-semialdehyde dehydrogenase / glutarate-semialdehyde dehydrogenase: gabD2 (AS200_19875), AS200_37700, AS200_43795. Alternatively: Succinate semialdehyde + NADP+ + H2O <=> Succinate + NADPH + H+ (R00714, EC 1.2.1.16, 1.2.1.79). Catalysed by succinate-semialdehyde dehydrogenase / glutarate-semialdehyde dehydrogenase: gabD2, AS200_37700, AS200_43795.

## Ketone body biosynthesis, acetyl-CoA => acetoacetate/3-hydroxybutyrate/acetone (module M00088, partly present)
1. Acetyl-CoA <=> Acetoacetyl-CoA. 2 Acetyl-CoA <=> CoA + Acetoacetyl-CoA (R00238, EC 2.3.1.9). Catalysed by acetyl-CoA C-acetyltransferase: AS200_09145, AS200_16480, AS200_26995, AS200_40365.
2. Acetoacetyl-CoA + Acetyl-CoA => (S)-3-Hydroxy-3-methylglutaryl-CoA. Reaction R01978. No gene is listed for this step.
3. (S)-3-Hydroxy-3-methylglutaryl-CoA => Acetoacetate + Acetyl-CoA. (S)-3-Hydroxy-3-methylglutaryl-CoA <=> Acetyl-CoA + Acetoacetate (R01360, EC 4.1.3.4). Catalysed by hydroxymethylglutaryl-CoA lyase: AS200_28475.
4. Acetoacetate <=> (R)-3-Hydroxybutanoate. (R)-3-Hydroxybutanoate + NAD+ <=> Acetoacetate + NADH + H+ (R01361, EC 1.1.1.30). Catalysed by 3-hydroxybutyrate dehydrogenase: AS200_39280.
5. From the product of step 3: Acetoacetate => Acetone. Reaction R01366. No gene is listed for this step.

## Further reactions
* Acetoacetate <=> Acetoacetyl-CoA. Succinyl-CoA + Acetoacetate <=> Succinate + Acetoacetyl-CoA (R00410, EC 2.8.3.5). Catalysed by 3-oxoacid CoA-transferase subunit A: AS200_09260; 3-oxoacid CoA-transferase subunit B: AS200_09265.
* Acetoacetate => Acetoacetyl-CoA. ATP + Acetoacetate + CoA <=> AMP + Diphosphate + Acetoacetyl-CoA (R01357, EC 6.2.1.16). Catalysed by acetoacetyl-CoA synthetase: AS200_04230, AS200_36720.
* Propan-2-ol <=> Acetone. Propan-2-ol + NAD+ <=> Acetone + NADH + H+ (R10703, EC 1.1.1.-). Catalysed by alcohol dehydrogenase: AS200_39720.
* Succinate <=> Fumarate. Quinone + Succinate <=> Hydroquinone + Fumarate (R02164, EC 1.3.5.1). Catalysed by succinate dehydrogenase flavoprotein subunit: sdhA (AS200_07725), sdhA (AS200_18355), AS200_19435; succinate dehydrogenase iron-sulfur subunit: AS200_07720, AS200_18360, AS200_19440; succinate dehydrogenase cytochrome b subunit: AS200_07730, AS200_19425; succinate dehydrogenase membrane anchor subunit: AS200_19430.
* Pyruvate => Acetyl-CoA. Acetyl-CoA + Formate <=> CoA + Pyruvate (R00212, EC 2.3.1.54). Catalysed by formate C-acetyltransferase: AS200_26370.
* Pyruvate => (S)-2-Acetolactate. (S)-2-Acetolactate + CO2 <=> 2 Pyruvate (R00226, EC 2.2.1.6). Catalysed by acetolactate synthase I/II/III large subunit: AS200_15885, AS200_28525, AS200_36935, AS200_39040; acetolactate synthase I/III small subunit: AS200_15880.
* Pyruvate => Acetyl-CoA. 2 Reduced ferredoxin + Acetyl-CoA + CO2 + 2 H+ <=> 2 Oxidized ferredoxin + Pyruvate + CoA (R01196, EC 1.2.7.1, 1.2.7.11). Catalysed by pyruvate ferredoxin oxidoreductase alpha subunit: porA (AS200_39855); pyruvate ferredoxin oxidoreductase beta subunit: AS200_39850; pyruvate ferredoxin oxidoreductase gamma subunit: AS200_39860; 2-oxoglutarate/2-oxoacid ferredoxin oxidoreductase subunit alpha: AS200_14340, AS200_20770; 2-oxoglutarate/2-oxoacid ferredoxin oxidoreductase subunit beta: AS200_14335, AS200_20775.
* Crotonoyl-CoA <=> (S)-3-Hydroxybutanoyl-CoA. (S)-3-Hydroxybutanoyl-CoA <=> Crotonoyl-CoA + H2O (R03026, EC 4.2.1.17). Catalysed by enoyl-CoA hydratase: AS200_16185; 3-hydroxyacyl-CoA dehydrogenase / enoyl-CoA hydratase / 3-hydroxybutyryl-CoA epimerase: AS200_09140.
* (S)-3-Hydroxybutanoyl-CoA <=> Acetoacetyl-CoA. (S)-3-Hydroxybutanoyl-CoA + NAD+ <=> Acetoacetyl-CoA + NADH + H+ (R01975, EC 1.1.1.35). Catalysed by 3-hydroxyacyl-CoA dehydrogenase / enoyl-CoA hydratase / 3-hydroxybutyryl-CoA epimerase: AS200_09140.
* (S)-3-Hydroxybutanoyl-CoA <=> Acetoacetyl-CoA. (S)-3-Hydroxybutanoyl-CoA + NADP+ <=> Acetoacetyl-CoA + NADPH + H+ (R01976, EC 1.1.1.157). Catalysed by 3-hydroxybutyryl-CoA dehydrogenase: AS200_10810, AS200_16550, AS200_23210, AS200_35630.
* (S)-3-Hydroxybutanoyl-CoA <=> (R)-3-Hydroxybutanoyl-CoA (R03276, EC 5.1.2.3). Catalysed by 3-hydroxyacyl-CoA dehydrogenase / enoyl-CoA hydratase / 3-hydroxybutyryl-CoA epimerase: AS200_09140.
* Crotonoyl-CoA => Butanoyl-CoA. Butanoyl-CoA + NADP+ <=> Crotonoyl-CoA + NADPH + H+ (R09738, EC 1.3.1.86). Catalysed by crotonyl-CoA reductase: AS200_10820.
* Maleic acid <=> Fumarate (R01087, EC 5.2.1.1). Catalysed by maleate isomerase: AS200_28270.

## Other genes on the map
* AS200_02060: Zn-dependent alcohol dehydrogenase [K28749; EC 1.1.1.389]

## Modules complete in this genome
* GABA (gamma-Aminobutyrate) shunt (M00027)
